One subsystem of BiGGr 562_22307, a genome-scale metabolic model of Escherichia coli (genome 562.22307): 58 reactions and 28 genes.

1. Guanine transport via diffusion (extracellular to periplasm)
   guanine [extracellular space] <=> guanine [periplasm]
   Genes: KLFKNNHE_02320

2. inosine transport via diffusion (extracellular to periplasm)
   inosine [extracellular space] <=> inosine [periplasm]
   Genes: KLFKNNHE_02320

3. Coprogen transport via ton system (extracellular)
   Coprogen [extracellular space] + hydron [periplasm] => Coprogen [periplasm] + hydron [cytosol]
   Genes: KLFKNNHE_00650 and (KLFKNNHE_00849 and KLFKNNHE_04260 and KLFKNNHE_04259)

4. maltoseMaltotriose transport via diffusion (extracellular to periplasm) irreversible
   maltose [extracellular space] => maltose [periplasm]
   Genes: KLFKNNHE_03196

5. glucose transport via diffusion (extracellular to periplasm)
   D-glucopyranose [extracellular space] => D-glucopyranose [periplasm]
   Genes: KLFKNNHE_03196

6. Ferric-dicitrate transport via ton system (extracellular)
   Fe(III)dicitrate [extracellular space] + hydron [periplasm] => Fe(III)dicitrate [periplasm] + hydron [cytosol]
   Genes: (KLFKNNHE_00849 and KLFKNNHE_04260 and KLFKNNHE_04259) and KLFKNNHE_02873

7. Fe-enterobactin transport via ton system (extracellular)
   Fe-enterobactin [extracellular space] + hydron [periplasm] => Fe-enterobactin [periplasm] + hydron [cytosol]
   Genes: KLFKNNHE_02154 and (KLFKNNHE_00849 and KLFKNNHE_04260 and KLFKNNHE_04259)

8. Maltotriose transport via diffusion (extracellular to periplasm) irreversible
   Maltotriose [extracellular space] => Maltotriose [periplasm]
   Genes: KLFKNNHE_03196

9. MaltotetraoseMaltotriose transport via diffusion (extracellular to periplasm) irreversible
   Maltotetraose [extracellular space] => Maltotetraose [periplasm]
   Genes: KLFKNNHE_03196

10. MaltopentaoseMaltotriose transport via diffusion (extracellular to periplasm) irreversible
   Maltopentaose [extracellular space] => Maltopentaose [periplasm]
   Genes: KLFKNNHE_03196

11. deoxyuridine transport via diffusion (extracellular to periplasm)
   2'-deoxyuridine [extracellular space] <=> 2'-deoxyuridine [periplasm]
   Genes: KLFKNNHE_02320

12. aerobactin secretion (to extracellular)
   aerobactinate(3-) [periplasm] + hydron [periplasm] => aerobactinate(3-) [extracellular space] + hydron [cytosol]

13. uridine transport via diffusion (extracellular to periplasm)
   uridine [extracellular space] <=> uridine [periplasm]
   Genes: KLFKNNHE_02320

14. protoheme transport irreversible out via diffusion (periplasm to extracellular)
   ferroheme b(2-) [periplasm] => ferroheme b(2-) [extracellular space]

15. Fatty acid (dodecanoate) transport via facilitated irreversible diffusion (extracellular to periplasm)
   dodecanoate [extracellular space] => dodecanoate [periplasm]
   Genes: KLFKNNHE_05025

16. Tetradecanoate transport via facilitated irreversible diffusion (extracellular to periplasm)
   tetradecanoate [extracellular space] => tetradecanoate [periplasm]
   Genes: KLFKNNHE_05025

17. Hexadecanoate transport via facilitated irreversible diffusion (extracellular to periplasm)
   hexadecanoate [extracellular space] => hexadecanoate [periplasm]
   Genes: KLFKNNHE_05025

18. Octadecanoate transport via facilitated irreversible diffusion (extracellular to periplasm)
   octadecanoate [extracellular space] => octadecanoate [periplasm]
   Genes: KLFKNNHE_05025

19. Octadecenoate (n-C18:1) transport via facilitated irreversible diffusion (extracellular to periplasm)
   oleate [extracellular space] => oleate [periplasm]
   Genes: KLFKNNHE_05025

20. Ferrichrome transport via ton system (extracellular)
   Ferrichrome [extracellular space] + hydron [periplasm] => Ferrichrome [periplasm] + hydron [cytosol]
   Genes: (KLFKNNHE_00849 and KLFKNNHE_04260 and KLFKNNHE_04259) and KLFKNNHE_02575

21. Aerobactin transport via ton system (extracellular)
   Aerobactin [extracellular space] + hydron [periplasm] => Aerobactin [periplasm] + hydron [cytosol]

22. adenosine transport via diffusion (extracellular to periplasm)
   adenosine [extracellular space] <=> adenosine [periplasm]
   Genes: KLFKNNHE_02320

23. Fe(III)hydroxamine transport via ton system (extracellular)
   Fe(III)hydroxamate [extracellular space] + hydron [periplasm] => Fe(III)hydroxamate [periplasm] + hydron [cytosol]
   Genes: (KLFKNNHE_00849 and KLFKNNHE_04260 and KLFKNNHE_04259) and KLFKNNHE_02575

24. 1,4-alpha-D-glucan transport via diffusion (extracellular to periplasm) irreversible
   1,4-alpha-D-glucan [extracellular space] => 1,4-alpha-D-glucan [periplasm]
   Genes: KLFKNNHE_03196

25. deoxyadenosine transport via diffusion (extracellular to periplasm)
   2'-deoxyadenosine [extracellular space] <=> 2'-deoxyadenosine [periplasm]
   Genes: KLFKNNHE_02320

26. deoxycytidine transport via diffusion (extracellular to periplasm)
   2'-deoxycytidine [extracellular space] <=> 2'-deoxycytidine [periplasm]
   Genes: KLFKNNHE_02320

27. N-acetylneuraminate transport via diffusion (extracellular to periplasm)
   N-acetyl-beta-neuraminate [extracellular space] <=> N-acetyl-beta-neuraminate [periplasm]
   Genes: KLFKNNHE_02821 or KLFKNNHE_00486 or KLFKNNHE_00290

28. copper transport out via proton antiport
   copper(1+) [cytosol] + hydron [extracellular space] => copper(1+) [extracellular space] + hydron [cytosol]
   Genes: KLFKNNHE_02167 and KLFKNNHE_02165 and KLFKNNHE_02166 and KLFKNNHE_02164

29. Tetradecenoate transport via facilitated irreversible diffusion (extracellular to periplasm)
   myristoleate [extracellular space] => myristoleate [periplasm]
   Genes: KLFKNNHE_05025

30. Hexadecenoate transport via facilitated irreversible diffusion (extracellular to periplasm)
   palmitoleate [extracellular space] => palmitoleate [periplasm]
   Genes: KLFKNNHE_05025

31. Maltohexaose transport via diffusion (extracellular to periplasm) irreversible
   Maltohexaose [extracellular space] => Maltohexaose [periplasm]
   Genes: KLFKNNHE_03196

32. Ferric 2,3-dihydroxybenzoylserine transport via ton system (extracellular)
   Ferric 2,3-dihydroxybenzoylserine [extracellular space] + hydron [periplasm] => Ferric 2,3-dihydroxybenzoylserine [periplasm] + hydron [cytosol]
   Genes: ((KLFKNNHE_00849 and KLFKNNHE_04260 and KLFKNNHE_04259) and KLFKNNHE_01932) or ((KLFKNNHE_00849 and KLFKNNHE_04260 and KLFKNNHE_04259) and KLFKNNHE_00350)

33. Ferroxamine transport via ton system (extracellular)
   Generic ferrioxamine-Fe-III [extracellular space] + hydron [periplasm] => Generic ferrioxamine-Fe-III [periplasm] + hydron [cytosol]
   Genes: KLFKNNHE_02575 and (KLFKNNHE_00849 and KLFKNNHE_04260 and KLFKNNHE_04259)

34. myo-inositol phosphate transport via diffusion (extracellular to periplasm)
   myo-inositol hexakisphosphate(12-) [extracellular space] => myo-inositol hexakisphosphate(12-) [periplasm]

35. Chloramphenicol transport via TolC system
   chloramphenicol [periplasm] + hydron [periplasm] => chloramphenicol [extracellular space] + hydron [cytosol]
   Genes: (KLFKNNHE_02270 and KLFKNNHE_04233 and KLFKNNHE_04910) or (KLFKNNHE_02270 and KLFKNNHE_04233 and KLFKNNHE_02271)

36. Fusidic acid transport via TolC system
   Fusidic acid [periplasm] + hydron [periplasm] => Fusidic acid [extracellular space] + hydron [cytosol]
   Genes: (KLFKNNHE_02270 and KLFKNNHE_04233 and KLFKNNHE_02271) or (KLFKNNHE_02270 and KLFKNNHE_04233 and KLFKNNHE_04910)

37. Minocycline transport via TolC system
   hydron [periplasm] + minocycline zwitterion [periplasm] => hydron [cytosol] + minocycline zwitterion [extracellular space]
   Genes: (KLFKNNHE_02270 and KLFKNNHE_04233 and KLFKNNHE_04910) or (KLFKNNHE_02270 and KLFKNNHE_04233 and KLFKNNHE_02271)

38. Doxorubicin transport via TolC system
   doxorubicin [periplasm] + hydron [periplasm] => doxorubicin [extracellular space] + hydron [cytosol]
   Genes: (KLFKNNHE_02270 and KLFKNNHE_04233 and KLFKNNHE_02271) or (KLFKNNHE_02270 and KLFKNNHE_04233 and KLFKNNHE_04910)

39. Tetracycline transport via TolC system
   hydron [periplasm] + tetracycline zwitterion [periplasm] => hydron [cytosol] + tetracycline zwitterion [extracellular space]
   Genes: (KLFKNNHE_02270 and KLFKNNHE_04233 and KLFKNNHE_04910) or (KLFKNNHE_02270 and KLFKNNHE_04233 and KLFKNNHE_02271)

40. Methane Transport(extracellular via diffusion)
   methane [extracellular space] <=> methane [periplasm]

41. 2,3-dihydroxypropane 1-sulfonate transport via diffusion
   3-sulfopropanediol(1-) [extracellular space] <=> 3-sulfopropanediol(1-) [periplasm]
   Genes: KLFKNNHE_03380

42. FMN transport, outer membrane
   FMN [periplasm] <=> FMN [extracellular space]
   Genes: KLFKNNHE_00486 or KLFKNNHE_02463 or KLFKNNHE_00290 or KLFKNNHE_01023

43. Cellobiose transport via diffusion (extracellular to periplasm)
   cellobiose [extracellular space] <=> cellobiose [periplasm]
   Genes: KLFKNNHE_02463 or KLFKNNHE_01023 or KLFKNNHE_00486 or KLFKNNHE_00290

44. FAD transport, outer membrane
   Flavin adenine dinucleotide oxidized [periplasm] <=> Flavin adenine dinucleotide oxidized [extracellular space]
   Genes: KLFKNNHE_02463 or KLFKNNHE_00290 or KLFKNNHE_01023 or KLFKNNHE_00486

45. 2-Deoxy-D-glucose transport via diffusion (extracellular)
   2-deoxy-D-glucopyranose [extracellular space] <=> 2-deoxy-D-glucopyranose [periplasm]
   Genes: KLFKNNHE_01023 or KLFKNNHE_02463 or KLFKNNHE_00290 or KLFKNNHE_00486

46. sulphoquinovose transport via diffusion
   6-sulfo-alpha-D-quinovose(1-) [extracellular space] <=> 6-sulfo-alpha-D-quinovose(1-) [periplasm]
   Genes: KLFKNNHE_03380

47. Cob(1)alamin transport via ton system (extermal)
   cob(I)alamin(1-) [extracellular space] + hydron [periplasm] => cob(I)alamin(1-) [periplasm] + hydron [cytosol]
   Genes: (KLFKNNHE_00849 and KLFKNNHE_04260 and KLFKNNHE_04259) and KLFKNNHE_03275

48. Cobinamide transport via ton system (extermal)
   cobinamide [extracellular space] + hydron [periplasm] => cobinamide [periplasm] + hydron [cytosol]
   Genes: (KLFKNNHE_00849 and KLFKNNHE_04260 and KLFKNNHE_04259) and KLFKNNHE_03275

49. 1-O-methyl-Beta-D-glucuronate via diffusion (extracellular)
   1-O-methyl-Beta-D-glucuronate [extracellular space] <=> 1-O-methyl-Beta-D-glucuronate [periplasm]
   Genes: KLFKNNHE_01023 or KLFKNNHE_02463 or KLFKNNHE_00290 or KLFKNNHE_00486

50. Ai2 transport, outer membrane
   (2R,4S)-2-methyltetrahydrofuran-2,3,3,4-tetrol [extracellular space] <=> (2R,4S)-2-methyltetrahydrofuran-2,3,3,4-tetrol [periplasm]
   Genes: KLFKNNHE_00290 or KLFKNNHE_00486 or KLFKNNHE_02463 or KLFKNNHE_01023

51. cesium transport via diffusion
   caesium(1+) [extracellular space] <=> caesium(1+) [periplasm]
   Genes: KLFKNNHE_00486 or KLFKNNHE_00290 or KLFKNNHE_02463 or KLFKNNHE_01023

52. Adenosylcobalimin transport via ton system (extermal)
   cobamamide [extracellular space] + hydron [periplasm] => cobamamide [periplasm] + hydron [cytosol]
   Genes: (KLFKNNHE_00849 and KLFKNNHE_04260 and KLFKNNHE_04259) and KLFKNNHE_03275

53. methylphosphonic acid transport via diffusion (extracellular to periplasm)
   methylphosphonate(1-) [extracellular space] <=> methylphosphonate(1-) [periplasm]
   Genes: KLFKNNHE_00486 or KLFKNNHE_02463 or KLFKNNHE_00290 or KLFKNNHE_01023

54. p-aminobenzoyl glutamate transport via diffusion (extracellular to periplasm)
   N-(4-aminobenzoyl)-L-glutamate [extracellular space] <=> N-(4-aminobenzoyl)-L-glutamate [periplasm]
   Genes: KLFKNNHE_02463 or KLFKNNHE_01023 or KLFKNNHE_00290 or KLFKNNHE_00486

55. Novobiocin transport via TolC system
   hydron [periplasm] + novobiocin [periplasm] => hydron [cytosol] + novobiocin [extracellular space]
   Genes: (KLFKNNHE_02270 and KLFKNNHE_04233 and KLFKNNHE_04910) or (KLFKNNHE_02270 and KLFKNNHE_04233 and KLFKNNHE_02271)

56. Novobiocin transport via diffusion (extracellular to periplasm)
   novobiocin [extracellular space] <=> novobiocin [periplasm]
   Genes: GAP

57. Rifampin transport via TolC system
   hydron [periplasm] + rifampicin [periplasm] => hydron [cytosol] + rifampicin [extracellular space]
   Genes: (KLFKNNHE_02270 and KLFKNNHE_04233 and KLFKNNHE_02271) or (KLFKNNHE_02270 and KLFKNNHE_04233 and KLFKNNHE_04910)

58. Rifampin transport via diffusion (extracellular to periplasm)
   rifampicin [extracellular space] <=> rifampicin [periplasm]
   Genes: GAP

Genes: KLFKNNHE_02320, KLFKNNHE_00650, KLFKNNHE_00849, KLFKNNHE_04260, KLFKNNHE_04259, KLFKNNHE_03196, KLFKNNHE_02873, KLFKNNHE_02154, KLFKNNHE_05025, KLFKNNHE_02575, KLFKNNHE_02821, KLFKNNHE_00486, KLFKNNHE_00290, KLFKNNHE_02167, KLFKNNHE_02165, KLFKNNHE_02166, KLFKNNHE_02164, KLFKNNHE_01932, KLFKNNHE_00350, KLFKNNHE_02270, KLFKNNHE_04233, KLFKNNHE_04910, KLFKNNHE_02271, KLFKNNHE_03380, KLFKNNHE_02463, KLFKNNHE_01023, KLFKNNHE_03275, GAP

Subsystem: Transport, Outer Membrane